HepG2_ecModel_batch (SysBioChalmers/EnzymeConstrained_humanModels): Transport (part 53 of 78)
Organism: an organism or community that the file does not name
16366 reactions and 2061 genes.
The model file names no subsystems; reactions are grouped by the subsystem or pathway that their identifiers have in BiGG, VMH, KEGG or MetaCyc, so a group may be only a fragment of its pathway.

reaction | equation | compartment | EC | gene rule | PMID
HMR_0491No1: (No1) | 0.0030259 prot_Q9HCL2 [extracellular] + pmet_HMR_0491 [cytosol] => 1-acylglycerol-3P-5-tetrade [cytosol] + CoA [cytosol] | several | - | - | -
HMR_0492No1: (No1) | 0.0030259 prot_Q9HCL2 [extracellular] + pmet_HMR_0492 [cytosol] => 1-acylglycerol-3P-pentade [cytosol] + CoA [cytosol] | several | - | - | -
HMR_0493No1: (No1) | 0.0030259 prot_Q9HCL2 [extracellular] + pmet_HMR_0493 [cytosol] => 1-acylglycerol-3P-palm [cytosol] + CoA [cytosol] | several | - | - | -
HMR_0494No1: (No1) | 0.0030259 prot_Q9HCL2 [extracellular] + pmet_HMR_0494 [cytosol] => 1-acylglycerol-3P-palmn [cytosol] + CoA [cytosol] | several | - | - | -
HMR_0495No1: (No1) | 0.0030259 prot_Q9HCL2 [extracellular] + pmet_HMR_0495 [cytosol] => 1-acylglycerol-3P-7-hexade [cytosol] + CoA [cytosol] | several | - | - | -
HMR_0496No1: (No1) | 0.0030259 prot_Q9HCL2 [extracellular] + pmet_HMR_0496 [cytosol] => 1-acylglycerol-3P-heptade [cytosol] + CoA [cytosol] | several | - | - | -
HMR_0497No1: (No1) | 0.0030259 prot_Q9HCL2 [extracellular] + pmet_HMR_0497 [cytosol] => 1-acylglycerol-3P-10-heptade [cytosol] + CoA [cytosol] | several | - | - | -
HMR_0498No1: (No1) | 0.0030259 prot_Q9HCL2 [extracellular] + pmet_HMR_0498 [cytosol] => 1-acylglycerol-3P-9-heptade [cytosol] + CoA [cytosol] | several | - | - | -
HMR_0499No1: (No1) | 0.0030259 prot_Q9HCL2 [extracellular] + pmet_HMR_0499 [cytosol] => 1-acylglycerol-3P-stea [cytosol] + CoA [cytosol] | several | - | - | -
HMR_0500No1: (No1) | 0.0030259 prot_Q9HCL2 [extracellular] + pmet_HMR_0500 [cytosol] => 1-acylglycerol-3P-13-octade [cytosol] + CoA [cytosol] | several | - | - | -
HMR_0501No1: (No1) | 0.0030259 prot_Q9HCL2 [extracellular] + pmet_HMR_0501 [cytosol] => 1-acylglycerol-3P-cis-vac [cytosol] + CoA [cytosol] | several | - | - | -
HMR_0502No1: (No1) | 0.0030259 prot_Q9HCL2 [extracellular] + pmet_HMR_0502 [cytosol] => 1-acylglycerol-3P-ol [cytosol] + CoA [cytosol] | several | - | - | -
HMR_0503No1: (No1) | 0.0030259 prot_Q9HCL2 [extracellular] + pmet_HMR_0503 [cytosol] => 1-acylglycerol-3P-9-octade [cytosol] + CoA [cytosol] | several | - | - | -
HMR_0504No1: (No1) | 0.0030259 prot_Q9HCL2 [extracellular] + pmet_HMR_0504 [cytosol] => 1-acylglycerol-3P-7-octade [cytosol] + CoA [cytosol] | several | - | - | -
HMR_0505No1: (No1) | 0.0030259 prot_Q9HCL2 [extracellular] + pmet_HMR_0505 [cytosol] => 1-acylglycerol-3P-6,9-octa [cytosol] + CoA [cytosol] | several | - | - | -
HMR_0506No1: (No1) | 0.0030259 prot_Q9HCL2 [extracellular] + pmet_HMR_0506 [cytosol] => 1-acylglycerol-3P-nanode [cytosol] + CoA [cytosol] | several | - | - | -
HMR_0507No1: (No1) | 0.0030259 prot_Q9HCL2 [extracellular] + pmet_HMR_0507 [cytosol] => 1-acylglycerol-3P-eico [cytosol] + CoA [cytosol] | several | - | - | -
HMR_0508No1: (No1) | 0.0030259 prot_Q9HCL2 [extracellular] + pmet_HMR_0508 [cytosol] => 1-acylglycerol-3P-13-eicose [cytosol] + CoA [cytosol] | several | - | - | -
HMR_0509No1: (No1) | 0.0030259 prot_Q9HCL2 [extracellular] + pmet_HMR_0509 [cytosol] => 1-acylglycerol-3P-11-eico [cytosol] + CoA [cytosol] | several | - | - | -
HMR_0510No1: (No1) | 0.0030259 prot_Q9HCL2 [extracellular] + pmet_HMR_0510 [cytosol] => 1-acylglycerol-3P-9-eicose [cytosol] + CoA [cytosol] | several | - | - | -
HMR_0511No1: (No1) | 0.0030259 prot_Q9HCL2 [extracellular] + pmet_HMR_0511 [cytosol] => 1-acylglycerol-3P-8,11-eico [cytosol] + CoA [cytosol] | several | - | - | -
HMR_0512No1: (No1) | 0.0030259 prot_Q9HCL2 [extracellular] + pmet_HMR_0512 [cytosol] => 1-acylglycerol-3P-5,8,11-eico [cytosol] + CoA [cytosol] | several | - | - | -
HMR_0513No1: (No1) | 0.0030259 prot_Q9HCL2 [extracellular] + pmet_HMR_0513 [cytosol] => 1-acylglycerol-3P-heneico [cytosol] + CoA [cytosol] | several | - | - | -
HMR_0514No1: (No1) | 0.0030259 prot_Q9HCL2 [extracellular] + pmet_HMR_0514 [cytosol] => 1-acylglycerol-3P-docosa [cytosol] + CoA [cytosol] | several | - | - | -
HMR_0515No1: (No1) | 0.0030259 prot_Q9HCL2 [extracellular] + pmet_HMR_0515 [cytosol] => 1-acylglycerol-3P-13-docose [cytosol] + CoA [cytosol] | several | - | - | -
HMR_0516No1: (No1) | 0.0030259 prot_Q9HCL2 [extracellular] + pmet_HMR_0516 [cytosol] => 1-acylglycerol-3P-11-docose [cytosol] + CoA [cytosol] | several | - | - | -
HMR_0517No1: (No1) | 0.0030259 prot_Q9HCL2 [extracellular] + pmet_HMR_0517 [cytosol] => 1-acylglycerol-3P-trico [cytosol] + CoA [cytosol] | several | - | - | -
HMR_0518No1: (No1) | 0.0030259 prot_Q9HCL2 [extracellular] + pmet_HMR_0518 [cytosol] => 1-acylglycerol-3P-tetraco [cytosol] + CoA [cytosol] | several | - | - | -
HMR_0519No1: (No1) | 0.0030259 prot_Q9HCL2 [extracellular] + pmet_HMR_0519 [cytosol] => 1-acylglycerol-3P-15-tetra [cytosol] + CoA [cytosol] | several | - | - | -
HMR_0520No1: (No1) | 0.0030259 prot_Q9HCL2 [extracellular] + pmet_HMR_0520 [cytosol] => 1-acylglycerol-3P-hexacosa [cytosol] + CoA [cytosol] | several | - | - | -
HMR_0521No1: (No1) | 0.0030259 prot_Q9HCL2 [extracellular] + pmet_HMR_0521 [cytosol] => 1-acylglycerol-3P-hexecose [cytosol] + CoA [cytosol] | several | - | - | -
HMR_0522No1: (No1) | 0.0030259 prot_Q9HCL2 [extracellular] + pmet_HMR_0522 [cytosol] => 1-acylglycerol-3P-linolen [cytosol] + CoA [cytosol] | several | - | - | -
HMR_0523No1: (No1) | 0.0030259 prot_Q9HCL2 [extracellular] + pmet_HMR_0523 [cytosol] => 1-acylglycerol-3P-6,9,12,15-octa [cytosol] + CoA [cytosol] | several | - | - | -
HMR_0524No1: (No1) | 0.0030259 prot_Q9HCL2 [extracellular] + pmet_HMR_0524 [cytosol] => 1-acylglycerol-3P-8,11,14,17-eico [cytosol] + CoA [cytosol] | several | - | - | -
HMR_0525No1: (No1) | 0.0030259 prot_Q9HCL2 [extracellular] + pmet_HMR_0525 [cytosol] => 1-acylglycerol-3P-5,8,11,14,17-eico [cytosol] + CoA [cytosol] | several | - | - | -
HMR_0526No1: (No1) | 0.0030259 prot_Q9HCL2 [extracellular] + pmet_HMR_0526 [cytosol] => 1-acylglycerol-3P-7,10,13,16,19-docosa [cytosol] + CoA [cytosol] | several | - | - | -
HMR_0527No1: (No1) | 0.0030259 prot_Q9HCL2 [extracellular] + pmet_HMR_0527 [cytosol] => 1-acylglycerol-3P-9,12,15,18,21-tetra [cytosol] + CoA [cytosol] | several | - | - | -
HMR_0528No1: (No1) | 0.0030259 prot_Q9HCL2 [extracellular] + pmet_HMR_0528 [cytosol] => 1-acylglycerol-3P-6,9,12,15,18,21-tetra [cytosol] + CoA [cytosol] | several | - | - | -
HMR_0529No1: (No1) | 0.0030259 prot_Q9HCL2 [extracellular] + pmet_HMR_0529 [cytosol] => 1-acylglycerol-3P-4,7,10,13,16,19-doco [cytosol] + CoA [cytosol] | several | - | - | -
HMR_0530No1: (No1) | 0.0030259 prot_Q9HCL2 [extracellular] + pmet_HMR_0530 [cytosol] => 1-acylglycerol-3P-11,14,17-eico [cytosol] + CoA [cytosol] | several | - | - | -
HMR_0531No1: (No1) | 0.0030259 prot_Q9HCL2 [extracellular] + pmet_HMR_0531 [cytosol] => 1-acylglycerol-3P-13,16,19-doco [cytosol] + CoA [cytosol] | several | - | - | -
HMR_0532No1: (No1) | 0.0030259 prot_Q9HCL2 [extracellular] + pmet_HMR_0532 [cytosol] => 1-acylglycerol-3P-10,13,16,19-doco [cytosol] + CoA [cytosol] | several | - | - | -
HMR_0533No1: (No1) | 0.0030259 prot_Q9HCL2 [extracellular] + pmet_HMR_0533 [cytosol] => 1-acylglycerol-3P-12,15,18,21-tetra [cytosol] + CoA [cytosol] | several | - | - | -
HMR_0534No1: (No1) | 0.0030259 prot_Q9HCL2 [extracellular] + pmet_HMR_0534 [cytosol] => 1-acylglycerol-3P-lin [cytosol] + CoA [cytosol] | several | - | - | -
HMR_0535No1: (No1) | 0.0030259 prot_Q9HCL2 [extracellular] + pmet_HMR_0535 [cytosol] => 1-acylglycerol-3P-gamma-lin [cytosol] + CoA [cytosol] | several | - | - | -
draw_prot_Q9HCP0 | 48.5108 prot_pool [peroxisome] => prot_Q9HCP0 [extracellular] | several | - | CSNK1G1 [unknown_753] | -
HMR_9577No222: (No222) | pmet_HMR_9577 [cytosol] + 1.73611 prot_Q9HCP0 [extracellular] => ADP [cytosol] + phosphoprotein [cytosol] | several | - | - | -
draw_prot_Q9HCR9 | 104.751 prot_pool [peroxisome] => prot_Q9HCR9 [extracellular] | several | - | PDE11A | -
HMR_4014No4: (No4) | pmet_HMR_4014 [cytosol] + 4.14594e-05 prot_Q9HCR9 [extracellular] => AMP [cytosol] | several | - | - | -
HMR_4048No4: (No4) | 0.000126263 prot_Q9HCR9 [extracellular] + pmet_HMR_4048 [cytosol] => GMP [cytosol] | several | - | - | -
HMR_8083No4: (No4) | 0.000126263 prot_Q9HCR9 [extracellular] + pmet_HMR_8083 [nucleus] => GMP [nucleus] | several | - | - | -
HMR_8085No4: (No4) | 0.000126263 prot_Q9HCR9 [extracellular] + pmet_HMR_8085 [Golgi apparatus] => GMP [Golgi apparatus] | several | - | - | -
HMR_8087No4: (No4) | 4.14594e-05 prot_Q9HCR9 [extracellular] + pmet_HMR_8087 [Golgi apparatus] => AMP [Golgi apparatus] | several | - | - | -
draw_prot_Q9HCS2 | 60.2695 prot_pool [peroxisome] => prot_Q9HCS2 [extracellular] | several | - | CYP4F12 [unknown_754] | -
HMR_2455No8: (No8) | pmet_HMR_2455 [cytosol] + 2.17865e-05 prot_Q9HCS2 [extracellular] => 9(10)-EpOME [cytosol] + H2O [cytosol] + NADP+ [cytosol] | several | - | - | -
HMR_2456No8: (No8) | 2.17865e-05 prot_Q9HCS2 [extracellular] + pmet_HMR_2456 [endoplasmic reticulum] => 9(10)-EpOME [endoplasmic reticulum] + H2O [endoplasmic reticulum] + NADP+ [endoplasmic reticulum] | several | - | - | -
HMR_2457No8: (No8) | 2.17865e-05 prot_Q9HCS2 [extracellular] + pmet_HMR_2457 [cytosol] => 12(13)-EpOME [cytosol] + H2O [cytosol] + NADP+ [cytosol] | several | - | - | -
HMR_2458No8: (No8) | 2.17865e-05 prot_Q9HCS2 [extracellular] + pmet_HMR_2458 [endoplasmic reticulum] => 12(13)-EpOME [endoplasmic reticulum] + H2O [endoplasmic reticulum] + NADP+ [endoplasmic reticulum] | several | - | - | -
HMR_0931No8: (No8) | 2.17865e-05 prot_Q9HCS2 [extracellular] + pmet_HMR_0931 [cytosol] => 7-HETE [cytosol] + H2O [cytosol] + NADP+ [cytosol] | several | - | - | -
HMR_0932No8: (No8) | 2.17865e-05 prot_Q9HCS2 [extracellular] + pmet_HMR_0932 [cytosol] => 8-HETE [cytosol] + H2O [cytosol] + NADP+ [cytosol] | several | - | - | -
HMR_0933No8: (No8) | 2.17865e-05 prot_Q9HCS2 [extracellular] + pmet_HMR_0933 [cytosol] => 9-HETE [cytosol] + H2O [cytosol] + NADP+ [cytosol] | several | - | - | -
HMR_0934No8: (No8) | 2.17865e-05 prot_Q9HCS2 [extracellular] + pmet_HMR_0934 [cytosol] => 10-HETE [cytosol] + H2O [cytosol] + NADP+ [cytosol] | several | - | - | -
HMR_0935No8: (No8) | 2.17865e-05 prot_Q9HCS2 [extracellular] + pmet_HMR_0935 [cytosol] => 11-HETE [cytosol] + H2O [cytosol] + NADP+ [cytosol] | several | - | - | -
HMR_0936No8: (No8) | 2.17865e-05 prot_Q9HCS2 [extracellular] + pmet_HMR_0936 [cytosol] => 13-HETE [cytosol] + H2O [cytosol] + NADP+ [cytosol] | several | - | - | -
HMR_0937No8: (No8) | 2.17865e-05 prot_Q9HCS2 [extracellular] + pmet_HMR_0937 [cytosol] => 16(R)-HETE [cytosol] + H2O [cytosol] + NADP+ [cytosol] | several | - | - | -
HMR_0938No8: (No8) | 2.17865e-05 prot_Q9HCS2 [extracellular] + pmet_HMR_0938 [cytosol] => 17-HETE [cytosol] + H2O [cytosol] + NADP+ [cytosol] | several | - | - | -
HMR_0939No8: (No8) | 2.17865e-05 prot_Q9HCS2 [extracellular] + pmet_HMR_0939 [cytosol] => 18-HETE [cytosol] + H2O [cytosol] + NADP+ [cytosol] | several | - | - | -
HMR_0940No8: (No8) | 2.17865e-05 prot_Q9HCS2 [extracellular] + pmet_HMR_0940 [cytosol] => 19(S)-HETE [cytosol] + H2O [cytosol] + NADP+ [cytosol] | several | - | - | -
HMR_0942No8: (No8) | 2.17865e-05 prot_Q9HCS2 [extracellular] + pmet_HMR_0942 [cytosol] => 5,6-EET [cytosol] + H2O [cytosol] + NADP+ [cytosol] | several | - | - | -
HMR_0943No8: (No8) | 2.26943e-06 prot_Q9HCS2 [extracellular] + pmet_HMR_0943 [cytosol] => 5,6-EET [cytosol] + FAD [cytosol] + H2O [cytosol] | several | - | - | -
HMR_0944No8: (No8) | 2.26943e-06 prot_Q9HCS2 [extracellular] + pmet_HMR_0944 [endoplasmic reticulum] => 5,6-EET [endoplasmic reticulum] + FAD [endoplasmic reticulum] + H2O [endoplasmic reticulum] | several | - | - | -
HMR_0946No8: (No8) | 2.17865e-05 prot_Q9HCS2 [extracellular] + pmet_HMR_0946 [cytosol] => 8,9-EET [cytosol] + H2O [cytosol] + NADP+ [cytosol] | several | - | - | -
HMR_0947No8: (No8) | 2.26943e-06 prot_Q9HCS2 [extracellular] + pmet_HMR_0947 [cytosol] => 8,9-EET [cytosol] + FAD [cytosol] + H2O [cytosol] | several | - | - | -
HMR_0948No8: (No8) | 2.26943e-06 prot_Q9HCS2 [extracellular] + pmet_HMR_0948 [endoplasmic reticulum] => 8,9-EET [endoplasmic reticulum] + FAD [endoplasmic reticulum] + H2O [endoplasmic reticulum] | several | - | - | -
HMR_0950No8: (No8) | 2.17865e-05 prot_Q9HCS2 [extracellular] + pmet_HMR_0950 [cytosol] => 11,12-EET [cytosol] + H2O [cytosol] + NADP+ [cytosol] | several | - | - | -
HMR_0951No8: (No8) | 2.26943e-06 prot_Q9HCS2 [extracellular] + pmet_HMR_0951 [cytosol] => 11,12-EET [cytosol] + FAD [cytosol] + H2O [cytosol] | several | - | - | -
HMR_0954No8: (No8) | 2.17865e-05 prot_Q9HCS2 [extracellular] + pmet_HMR_0954 [cytosol] => 14,15-EET [cytosol] + H2O [cytosol] + NADP+ [cytosol] | several | - | - | -
HMR_0955No8: (No8) | 2.26943e-06 prot_Q9HCS2 [extracellular] + pmet_HMR_0955 [cytosol] => 14,15-EET [cytosol] + FAD [cytosol] + H2O [cytosol] | several | - | - | -
HMR_0956No8: (No8) | 2.26943e-06 prot_Q9HCS2 [extracellular] + pmet_HMR_0956 [endoplasmic reticulum] => 14,15-EET [endoplasmic reticulum] + FAD [endoplasmic reticulum] + H2O [endoplasmic reticulum] | several | - | - | -
HMR_0991No8: (No8) | 2.26943e-06 prot_Q9HCS2 [extracellular] + pmet_HMR_0991 [cytosol] => 15H-11,12-EETA [cytosol] | several | - | - | -
HMR_0992No8: (No8) | 2.26943e-06 prot_Q9HCS2 [extracellular] + pmet_HMR_0992 [cytosol] => 15H-11,12-EETA [cytosol] + H2O [cytosol] | several | - | - | -
HMR_0993No8: (No8) | 2.26943e-06 prot_Q9HCS2 [extracellular] + pmet_HMR_0993 [cytosol] => 15(S)-HPETE [cytosol] | several | - | - | -
HMR_0994No8: (No8) | 2.26943e-06 prot_Q9HCS2 [extracellular] + pmet_HMR_0994 [cytosol] => 11h-14,15-EETA [cytosol] + H2O [cytosol] | several | - | - | -
HMR_1149No8: (No8) | 2.17865e-05 prot_Q9HCS2 [extracellular] + pmet_HMR_1149 [cytosol] => 6,7-dihydro-5-oxo-LTB4 [cytosol] + NADP+ [cytosol] | several | - | - | -
HMR_1150No8: (No8) | 2.17865e-05 prot_Q9HCS2 [extracellular] + pmet_HMR_1150 [mitochondria] => 6,7-dihydro-5-oxo-LTB4 [mitochondria] + NADP+ [mitochondria] | several | - | - | -
HMR_1151No8: (No8) | 2.17865e-05 prot_Q9HCS2 [extracellular] + pmet_HMR_1151 [endoplasmic reticulum] => 6,7-dihydro-5-oxo-LTB4 [endoplasmic reticulum] + NADP+ [endoplasmic reticulum] | several | - | - | -
HMR_1152No8: (No8) | 2.17865e-05 prot_Q9HCS2 [extracellular] + pmet_HMR_1152 [peroxisome] => 6,7-dihydro-5-oxo-LTB4 [peroxisome] + NADP+ [peroxisome] | several | - | - | -
HMR_1153No8: (No8) | 2.17865e-05 prot_Q9HCS2 [extracellular] + pmet_HMR_1153 [cytosol] => 6,7-dihydro-LTB4 [cytosol] + NADP+ [cytosol] | several | - | - | -
HMR_1154No8: (No8) | 2.17865e-05 prot_Q9HCS2 [extracellular] + pmet_HMR_1154 [mitochondria] => 6,7-dihydro-LTB4 [mitochondria] + NADP+ [mitochondria] | several | - | - | -
HMR_1155No8: (No8) | 2.17865e-05 prot_Q9HCS2 [extracellular] + pmet_HMR_1155 [endoplasmic reticulum] => 6,7-dihydro-LTB4 [endoplasmic reticulum] + NADP+ [endoplasmic reticulum] | several | - | - | -
HMR_1156No8: (No8) | 2.17865e-05 prot_Q9HCS2 [extracellular] + pmet_HMR_1156 [peroxisome] => 6,7-dihydro-LTB4 [peroxisome] + NADP+ [peroxisome] | several | - | - | -
HMR_1193No8: (No8) | 2.17865e-05 prot_Q9HCS2 [extracellular] + pmet_HMR_1193 [cytosol] => 6,7-dihydro-5-oxo-12-epi-LTB4 [cytosol] + NADP+ [cytosol] | several | - | - | -
HMR_1194No8: (No8) | 2.17865e-05 prot_Q9HCS2 [extracellular] + pmet_HMR_1194 [mitochondria] => 6,7-dihydro-5-oxo-12-epi-LTB4 [mitochondria] + NADP+ [mitochondria] | several | - | - | -
HMR_1195No8: (No8) | 2.17865e-05 prot_Q9HCS2 [extracellular] + pmet_HMR_1195 [endoplasmic reticulum] => 6,7-dihydro-5-oxo-12-epi-LTB4 [endoplasmic reticulum] + NADP+ [endoplasmic reticulum] | several | - | - | -
HMR_1196No8: (No8) | 2.17865e-05 prot_Q9HCS2 [extracellular] + pmet_HMR_1196 [peroxisome] => 6,7-dihydro-5-oxo-12-epi-LTB4 [peroxisome] + NADP+ [peroxisome] | several | - | - | -
HMR_8556No1: (No1) | arachidonate [endoplasmic reticulum] + H+ [endoplasmic reticulum] + NADPH [endoplasmic reticulum] + O2 [endoplasmic reticulum] + 2.17865e-05 prot_Q9HCS2 [extracellular] => 10-HETE [endoplasmic reticulum] + H2O [endoplasmic reticulum] + NADP+ [endoplasmic reticulum] | several | - | - | -
HMR_7940No8: (No8) | 2.17865e-05 prot_Q9HCS2 [extracellular] + pmet_HMR_7940 [endoplasmic reticulum] => estrone [endoplasmic reticulum] + formate [endoplasmic reticulum] + 2 H2O [endoplasmic reticulum] + NADP+ [endoplasmic reticulum] | several | - | - | -
HMR_7941No8: (No8) | 2.17865e-05 prot_Q9HCS2 [extracellular] + pmet_HMR_7941 [endoplasmic reticulum] => estradiol-17beta [endoplasmic reticulum] + formate [endoplasmic reticulum] + 2 H2O [endoplasmic reticulum] + NADP+ [endoplasmic reticulum] | several | - | - | -
HMR_2029No8: (No8) | 2.26943e-06 prot_Q9HCS2 [extracellular] + pmet_HMR_2029 [cytosol] => 19-hydroxytestosterone [cytosol] + H2O [cytosol] | several | - | - | -
HMR_2030No8: (No8) | 2.26943e-06 prot_Q9HCS2 [extracellular] + pmet_HMR_2030 [cytosol] => 19-oxo-testosterone [cytosol] + 2 H2O [cytosol] | several | - | - | -
HMR_2031No8: (No8) | 2.26943e-06 prot_Q9HCS2 [extracellular] + pmet_HMR_2031 [cytosol] => estradiol-17beta [cytosol] + formate [cytosol] + H2O [cytosol] | several | - | - | -
HMR_2032No8: (No8) | 2.26943e-06 prot_Q9HCS2 [extracellular] + pmet_HMR_2032 [cytosol] => 19-hydroxyandrostenedione [cytosol] + H2O [cytosol] | several | - | - | -
HMR_2033No8: (No8) | 2.26943e-06 prot_Q9HCS2 [extracellular] + pmet_HMR_2033 [cytosol] => 19-oxoandrostenedione [cytosol] + 2 H2O [cytosol] | several | - | - | -
HMR_2034No8: (No8) | 2.26943e-06 prot_Q9HCS2 [extracellular] + pmet_HMR_2034 [cytosol] => estrone [cytosol] + formate [cytosol] + H2O [cytosol] | several | - | - | -
draw_prot_Q9HD43 | 122.351 prot_pool [peroxisome] => prot_Q9HD43 [extracellular] | several | - | PTPRH [unknown_755] | -
HMR_7618No8: (No8) | pmet_HMR_7618 [cytosol] + 1.07666e-06 prot_Q9HD43 [extracellular] => L-tyrosine [cytosol] + Pi [cytosol] | several | - | - | -
draw_prot_Q9NNW7 | 56.5061 prot_pool [peroxisome] => prot_Q9NNW7 [extracellular] | several | - | TXNRD2 | -
HMR_3931No1: (No1) | pmet_HMR_3931 [cytosol] + 8.34168e-06 prot_Q9NNW7 [extracellular] => NADP+ [cytosol] + thioredoxin [cytosol] | several | - | - | -
HMR_8482No1: (No1) | 8.34168e-06 prot_Q9NNW7 [extracellular] + pmet_HMR_8482 [mitochondria] => NADP+ [mitochondria] + thioredoxin [mitochondria] | several | - | - | -
HMR_3995No2: (No2) | 8.34168e-06 prot_Q9NNW7 [extracellular] + pmet_HMR_3995 [cytosol] => 2 cysteine [cytosol] + NADP+ [cytosol] | several | - | - | -
HMR_7131No1: (No1) | 2.5025e-05 prot_Q9NNW7 [extracellular] + pmet_HMR_7131 [cytosol] => 3 H2O [cytosol] + 3 NADP+ [cytosol] + selenide [cytosol] | several | - | - | -
HMR_3995_REVNo2: (reversible) (No2) | 5.96474e-06 prot_Q9NNW7 [extracellular] + pmet_HMR_3995_REV [cytosol] => cystine [cytosol] + H+ [cytosol] + NADPH [cytosol] | several | - | - | -
HMR_7131_REVNo1: (reversible) (No1) | 5.96474e-06 prot_Q9NNW7 [extracellular] + pmet_HMR_7131_REV [cytosol] => 5 H+ [cytosol] + 3 NADPH [cytosol] + selenite [cytosol] | several | - | - | -
draw_prot_Q9NP73 | 126.055 prot_pool [peroxisome] => prot_Q9NP73 [extracellular] | several | - | ALG13 | -
HMR_7265No1: (No1) | pmet_HMR_7265 [cytosol] + 8.25001e-06 prot_Q9NP73 [extracellular] => N,N-chitobiosyldiphosphodolichol [cytosol] + UDP [cytosol] | several | - | - | -
draw_prot_Q9NP77 | 22.5742 prot_pool [peroxisome] => prot_Q9NP77 [extracellular] | several | - | SSU72 | -
HMR_9578No41: (No41) | pmet_HMR_9578 [cytosol] + 1.63399e-06 prot_Q9NP77 [extracellular] => [protein] [cytosol] + Pi [cytosol] | several | - | - | -
draw_prot_Q9NP80 | 88.476 prot_pool [peroxisome] => prot_Q9NP80 [extracellular] | several | - | PNPLA8 [unknown_756] | -
HMR_0633No5: (No5) | pmet_HMR_0633 [cytosol] + 4.69616e-06 prot_Q9NP80 [extracellular] => fatty acid-LD-PC pool [cytosol] + sn-glycerol-3-PC [cytosol] | several | - | - | -
HMR_0645No5: (No5) | 4.69616e-06 prot_Q9NP80 [extracellular] + pmet_HMR_0645 [cytosol] => fatty acid-LD-PE pool [cytosol] + sn-glycerol-3-PE [cytosol] | several | - | - | -
draw_prot_Q9NP81 | 58.2821 prot_pool [peroxisome] => prot_Q9NP81 [extracellular] | several | - | SARS2 | -
HMR_5147No2: (No2) | pmet_HMR_5147 [cytosol] + 7.12251e-05 prot_Q9NP81 [extracellular] => AMP [cytosol] + L-seryl-tRNA(ser) [cytosol] + PPi [cytosol] | several | - | - | -
draw_prot_Q9NP87 | 54.8152 prot_pool [peroxisome] => prot_Q9NP87 [extracellular] | several | - | POLM | -
HMR_7160No15: (No15) | pmet_HMR_7160 [cytosol] + 0.00677507 prot_Q9NP87 [extracellular] => DNA [cytosol] + PPi [cytosol] | several | - | - | -
draw_prot_Q9NPB8 | 76.0341 prot_pool [peroxisome] => prot_Q9NPB8 [extracellular] | several | - | GPCPD1 | -
draw_prot_Q9NPC4 | 40.4989 prot_pool [peroxisome] => prot_Q9NPC4 [extracellular] | several | - | A4GALT [unknown_757] | -
HMR_8148No1: (No1) | LacCer pool [Golgi apparatus] + UDP-galactose [Golgi apparatus] + 4444.44 prot_Q9NPC4 [extracellular] => globotriaosylceramide [Golgi apparatus] + UDP [Golgi apparatus] | several | - | - | -
HMR_8249No1: (No1) | globotriaosylceramide [Golgi apparatus] + UDP-galactose [Golgi apparatus] + 0.00156937 prot_Q9Y2A9 [extracellular] => galthcrm heparan sulfate [Golgi apparatus] + UDP [Golgi apparatus] | several | - | - | -
HMR_8250No1: (No1) | galthcrm heparan sulfate [Golgi apparatus] + UDP-galactose [Golgi apparatus] + 0.00156937 prot_Q9Y2A9 [extracellular] => galgalthcrm heparan sulfate [Golgi apparatus] + UDP [Golgi apparatus] | several | - | - | -
HMR_8251No1: (No1) | galgalthcrm heparan sulfate [Golgi apparatus] + UDP-galactose [Golgi apparatus] + 0.00156937 prot_Q9Y2A9 [extracellular] => galgalgalthcrm heparan sulfate [Golgi apparatus] + UDP [Golgi apparatus] | several | - | - | -
draw_prot_Q9NPG8 | 39.7864 prot_pool [peroxisome] => prot_Q9NPG8 [extracellular] | several | - | ZDHHC4 [unknown_758] | -
HMR_1088No21: (No21) | pmet_HMR_1088 [cytosol] + 9.4162e-06 prot_Q9NPG8 [extracellular] => acetyl-CoA [cytosol] + leukotriene E4 [cytosol] | several | - | - | -
HMR_1091No21: (No21) | 9.4162e-06 prot_Q9NPG8 [extracellular] + pmet_HMR_1091 [nucleus] => acetyl-CoA [nucleus] + leukotriene E4 [nucleus] | several | - | - | -
HMR_1088_REVNo21: (reversible) (No21) | 7.21501e-06 prot_Q9NPG8 [extracellular] + pmet_HMR_1088_REV [cytosol] => CoA [cytosol] + N-acetyl-LTE4 [cytosol] | several | - | - | -
HMR_1091_REVNo21: (reversible) (No21) | 7.21501e-06 prot_Q9NPG8 [extracellular] + pmet_HMR_1091_REV [nucleus] => CoA [nucleus] + N-acetyl-LTE4 [nucleus] | several | - | - | -
draw_prot_Q9NPH0 | 48.854 prot_pool [peroxisome] => prot_Q9NPH0 [extracellular] | several | - | ACP6 [unknown_759] | -
HMR_4270No4: (No4) | pmet_HMR_4270 [cytosol] + 1.15741e-06 prot_Q9NPH0 [extracellular] => NAD+ [cytosol] + Pi [cytosol] | several | - | - | -
HMR_6507No4: (No4) | 1.15741e-06 prot_Q9NPH0 [extracellular] + pmet_HMR_6507 [cytosol] => Pi [cytosol] + riboflavin [cytosol] | several | - | - | -
draw_prot_Q9NPH2 | 61.0673 prot_pool [peroxisome] => prot_Q9NPH2 [extracellular] | several | - | ISYNA1 [unknown_760] | -
draw_prot_Q9NQ66 | 138.565 prot_pool [peroxisome] => prot_Q9NQ66 [extracellular] | several | - | PLCB1 | -
HMR_0663No5: (No5) | pmet_HMR_0663 [cytosol] + 3.20513e-07 prot_Q9NQ66 [extracellular] => 1,2-diacylglycerol-LD-PI pool [cytosol] + inositol-1-phosphate [cytosol] | several | - | - | -
HMR_6559No5: (No5) | 3.20513e-07 prot_Q9NQ66 [extracellular] + pmet_HMR_6559 [cytosol] => 1,2-diacylglycerol-LD-TAG pool [cytosol] + D-myo-inositol-1,4,5-trisphosphate [cytosol] | several | - | - | -
HMR_8822No5: (No5) | 3.20513e-07 prot_Q9NQ66 [extracellular] + pmet_HMR_8822 [cytosol] => 1,2-diacylglycerol-LD-TAG pool [cytosol] + 1D-myo-inositol-1,4-bisphosphate [cytosol] | several | - | - | -
HMR_8823No1: (No1) | 1-phosphatidyl-1D-myo-inositol-4-phosphate [nucleus] + H2O [nucleus] + 3.20513e-07 prot_Q9NQ66 [extracellular] => 1,2-diacylglycerol-LD-TAG pool [nucleus] + 1D-myo-inositol-1,4-bisphosphate [nucleus] | several | - | - | -
HMR_8832No5: (No5) | 3.20513e-07 prot_Q9NQ66 [extracellular] + pmet_HMR_8832 [cytosol] => 1,2-diacylglycerol-LD-TAG pool [cytosol] + inositol-1-phosphate [cytosol] | several | - | - | -
HMR_8833No1: (No1) | H2O [nucleus] + PI pool [nucleus] + 3.20513e-07 prot_Q9NQ66 [extracellular] => 1,2-diacylglycerol-LD-TAG pool [nucleus] + inositol-1-phosphate [nucleus] | several | - | - | -
draw_prot_Q9NQ88 | 30.0622 prot_pool [peroxisome] => prot_Q9NQ88 [extracellular] | several | - | TIGAR | -
HMR_4706No1: (No1) | pmet_HMR_4706 [cytosol] + 0.00277778 prot_Q9NQ88 [extracellular] => fructose-6-phosphate [cytosol] + Pi [cytosol] | several | - | - | -
draw_prot_Q9NQR1 | 42.8895 prot_pool [peroxisome] => prot_Q9NQR1 [extracellular] | several | - | KMT5A | -
HMR_6975No20: (No20) | pmet_HMR_6975 [cytosol] + 3.15657e-06 prot_Q9NQR1 [extracellular] => N6-methyl-L-lysine [cytosol] + SAH [cytosol] | several | - | - | -
HMR_6976No20: (No20) | 3.15657e-06 prot_Q9NQR1 [extracellular] + pmet_HMR_6976 [cytosol] => N6,N6-dimethyl-L-lysine [cytosol] + SAH [cytosol] | several | - | - | -
HMR_6977No20: (No20) | 3.15657e-06 prot_Q9NQR1 [extracellular] + pmet_HMR_6977 [cytosol] => N6,N6,N6-trimethyl-L-lysine [cytosol] + SAH [cytosol] | several | - | - | -
HMR_8025No22: (No22) | 3.15657e-06 prot_Q9NQR1 [extracellular] + pmet_HMR_8025 [nucleus] => histone-N6-methyl-L-lysine [nucleus] + SAH [nucleus] | several | - | - | -
HMR_8026No22: (No22) | 3.15657e-06 prot_Q9NQR1 [extracellular] + pmet_HMR_8026 [nucleus] => N6,N6-dimethyl-L-lysine [nucleus] + SAH [nucleus] | several | - | - | -
HMR_8027No22: (No22) | 3.15657e-06 prot_Q9NQR1 [extracellular] + pmet_HMR_8027 [nucleus] => N6,N6,N6-trimethyl-L-lysine [nucleus] + SAH [nucleus] | several | - | - | -
draw_prot_Q9NQR4 | 30.6076 prot_pool [peroxisome] => prot_Q9NQR4 [extracellular] | several | - | NIT2 [unknown_761] | -
draw_prot_Q9NQX3 | 79.748 prot_pool [peroxisome] => prot_Q9NQX3 [extracellular] | several | - | GPHN | -
draw_prot_Q9NQZ5 | 43.1129 prot_pool [peroxisome] => prot_Q9NQZ5 [extracellular] | several | - | STARD7 | -
HMR_1924No1: (No1) | pmet_HMR_1924 [cytosol] + 9.67867e-06 prot_Q9NQZ5 [extracellular] => cholesterol-STAR [cytosol] | several | - | - | -
draw_prot_Q9NR19 | 78.5788 prot_pool [peroxisome] => prot_Q9NR19 [extracellular] | several | - | ACSS2 [unknown_762] | -
HMR_0153No2: (No2) | 2.95508e-08 prot_Q9NR19 [extracellular] + pmet_HMR_0153 [cytosol] => ATP [cytosol] + CoA [cytosol] + propanoate [cytosol] | several | - | - | -
HMR_3797No2: (No2) | 2.95508e-08 prot_Q9NR19 [extracellular] + pmet_HMR_3797 [mitochondria] => ATP [mitochondria] + CoA [mitochondria] + propanoate [mitochondria] | several | - | - | -
HMR_4331No2: (No2) | 2.95508e-08 prot_Q9NR19 [extracellular] + pmet_HMR_4331 [cytosol] => CoA [cytosol] + propinol adenylate [cytosol] | several | - | - | -
HMR_4459No2: (No2) | 2.76121e-06 prot_Q9NR19 [extracellular] + pmet_HMR_4459 [cytosol] => PPi [cytosol] + propinol adenylate [cytosol] | several | - | - | -
HMR_4460No2: (No2) | 2.76121e-06 prot_Q9NR19 [extracellular] + pmet_HMR_4460 [mitochondria] => PPi [mitochondria] + propinol adenylate [mitochondria] | several | - | - | -
HMR_3796No2: (No2) | 2.95508e-08 prot_Q9NR19 [extracellular] + pmet_HMR_3796 [mitochondria] => CoA [mitochondria] + propinol adenylate [mitochondria] | several | - | - | -
HMR_0153_REVNo2: (reversible) (No2) | 1.91703e-06 prot_Q9NR19 [extracellular] + pmet_HMR_0153_REV [cytosol] => AMP [cytosol] + PPi [cytosol] + propanoyl-CoA [cytosol] | several | - | - | -
HMR_3797_REVNo2: (reversible) (No2) | 1.91703e-06 prot_Q9NR19 [extracellular] + pmet_HMR_3797_REV [mitochondria] => AMP [mitochondria] + PPi [mitochondria] + propanoyl-CoA [mitochondria] | several | - | - | -
HMR_4331_REVNo2: (reversible) (No2) | 1.91703e-06 prot_Q9NR19 [extracellular] + pmet_HMR_4331_REV [cytosol] => AMP [cytosol] + propanoyl-CoA [cytosol] | several | - | - | -
HMR_4459_REVNo2: (reversible) (No2) | 2.95508e-08 prot_Q9NR19 [extracellular] + pmet_HMR_4459_REV [cytosol] => ATP [cytosol] + propanoate [cytosol] | several | - | - | -
HMR_4460_REVNo2: (reversible) (No2) | 2.95508e-08 prot_Q9NR19 [extracellular] + pmet_HMR_4460_REV [mitochondria] => ATP [mitochondria] + propanoate [mitochondria] | several | - | - | -
HMR_3796_REVNo2: (reversible) (No2) | 1.91703e-06 prot_Q9NR19 [extracellular] + pmet_HMR_3796_REV [mitochondria] => AMP [mitochondria] + propanoyl-CoA [mitochondria] | several | - | - | -
draw_prot_Q9NR20 | 59.6078 prot_pool [peroxisome] => prot_Q9NR20 [extracellular] | several | - | DYRK4 | -
HMR_7617No1: (No1) | pmet_HMR_7617 [cytosol] + 5.29101e-05 prot_Q9NR20 [extracellular] => tyrosine-phosphate [cytosol] + ADP [cytosol] | several | - | - | -
HMR_9577No6: (No6) | 5.29101e-05 prot_Q9NR20 [extracellular] + pmet_HMR_9577 [cytosol] => ADP [cytosol] + phosphoprotein [cytosol] | several | - | - | -
draw_prot_Q9NR33 | 12.2087 prot_pool [peroxisome] => prot_Q9NR33 [extracellular] | several | - | POLE4 | -
HMR_7160No13: (No13) | pmet_HMR_7160 [cytosol] + 0.00677507 prot_Q9NR33 [extracellular] => DNA [cytosol] + PPi [cytosol] | several | - | - | -
draw_prot_Q9NR45 | 40.3071 prot_pool [peroxisome] => prot_Q9NR45 [extracellular] | several | - | NANS | -
draw_prot_Q9NR48 | 332.788 prot_pool [peroxisome] => prot_Q9NR48 [extracellular] | several | - | ASH1L | -
HMR_6975No8: (No8) | pmet_HMR_6975 [cytosol] + 0.0455373 prot_Q9NR48 [extracellular] => N6-methyl-L-lysine [cytosol] + SAH [cytosol] | several | - | - | -
HMR_6976No8: (No8) | 0.0455373 prot_Q9NR48 [extracellular] + pmet_HMR_6976 [cytosol] => N6,N6-dimethyl-L-lysine [cytosol] + SAH [cytosol] | several | - | - | -
HMR_6977No8: (No8) | 0.0455373 prot_Q9NR48 [extracellular] + pmet_HMR_6977 [cytosol] => N6,N6,N6-trimethyl-L-lysine [cytosol] + SAH [cytosol] | several | - | - | -
HMR_8025No10: (No10) | 0.0455373 prot_Q9NR48 [extracellular] + pmet_HMR_8025 [nucleus] => histone-N6-methyl-L-lysine [nucleus] + SAH [nucleus] | several | - | - | -
HMR_8026No10: (No10) | 0.0455373 prot_Q9NR48 [extracellular] + pmet_HMR_8026 [nucleus] => N6,N6-dimethyl-L-lysine [nucleus] + SAH [nucleus] | several | - | - | -
HMR_8027No10: (No10) | 0.0455373 prot_Q9NR48 [extracellular] + pmet_HMR_8027 [nucleus] => N6,N6,N6-trimethyl-L-lysine [nucleus] + SAH [nucleus] | several | - | - | -
draw_prot_Q9NR63 | 57.5121 prot_pool [peroxisome] => prot_Q9NR63 [extracellular] | several | - | CYP26B1 | -
HMR_6642No1: (No1) | H+ [endoplasmic reticulum] + NADPH [endoplasmic reticulum] + O2 [endoplasmic reticulum] + retinol [endoplasmic reticulum] + 1.17702e-05 prot_Q9NR63 [extracellular] => 4-hydroxyvitamin A1 [endoplasmic reticulum] + H2O [endoplasmic reticulum] + NADP+ [endoplasmic reticulum] | several | - | - | -
HMR_6664No1: (No1) | 9-cis-retinoate [cytosol] + NADPH [cytosol] + O2 [cytosol] + 1.17702e-05 prot_Q9NR63 [extracellular] => 4-oxo-9-cis-retinoate [cytosol] + H+ [cytosol] + H2O [cytosol] + NADP+ [cytosol] | several | - | - | -
draw_prot_Q9NR71 | 85.515 prot_pool [peroxisome] => prot_Q9NR71 [extracellular] | several | - | ASAH2 | -
HMR_0716No4: (No4) | pmet_HMR_0716 [cytosol] + 3.04664e-05 prot_Q9NR71 [extracellular] => fatty acid-LD-SM pool [cytosol] + phytosphingosine [cytosol] | several | - | - | -
HMR_0753No4: (No4) | 3.04664e-05 prot_Q9NR71 [extracellular] + pmet_HMR_0753 [cytosol] => fatty acid-LD-SM pool [cytosol] + sphinganine [cytosol] | several | - | - | -
HMR_0753_REVNo4: (reversible) (No4) | 3.04664e-05 prot_Q9NR71 [extracellular] + pmet_HMR_0753_REV [cytosol] => dihydroceramide pool [cytosol] + H2O [cytosol] | several | - | - | -
draw_prot_Q9NRA0 | 69.2171 prot_pool [peroxisome] => prot_Q9NRA0 [extracellular] | several | - | SPHK2 [unknown_763] | -
HMR_0744No1: (No1) | pmet_HMR_0744 [cytosol] + 0.00650533 prot_Q9NRA0 [extracellular] => ADP [cytosol] + sphinganine-1-phosphate [cytosol] | several | - | - | -
HMR_0773No1: (No1) | 0.00650533 prot_Q9NRA0 [extracellular] + pmet_HMR_0773 [cytosol] => ADP [cytosol] + sphingosine-1-phosphate [cytosol] | several | - | - | -
draw_prot_Q9NRB3 | 48.4141 prot_pool [peroxisome] => prot_Q9NRB3 [extracellular] | several | - | CHST12 [unknown_764] | -
HMR_7491No1: (No1) | pmet_HMR_7491 [Golgi apparatus] + 55.5556 prot_Q9NRB3 [extracellular] => chondroitin sulfate A (GalNAc4S-GlcA), B (IdoA2S-GalNAc4S), and E (GalNAc4,6diS-GlcA), precursor 1 [Golgi apparatus] + 2 PAP [Golgi apparatus] | several | - | - | -
HMR_7498No1: (No1) | 55.5556 prot_Q9NRB3 [extracellular] + pmet_HMR_7498 [Golgi apparatus] => chondroitin sulfate A (GalNAc4S-GlcA) proteoglycan [Golgi apparatus] + PAP [Golgi apparatus] | several | - | - | -
HMR_7509No1: (No1) | 55.5556 prot_Q9NRB3 [extracellular] + pmet_HMR_7509 [Golgi apparatus] => chondroitin sulfate B (IdoA2S-GalNAc4s), precursor 5 [Golgi apparatus] + PAP [Golgi apparatus] | several | - | - | -
HMR_7551No1: (No1) | 55.5556 prot_Q9NRB3 [extracellular] + pmet_HMR_7551 [Golgi apparatus] => chondroitin sulfate E (GalNAc4,6diS-GlcA), precursor 5a [Golgi apparatus] + PAP [Golgi apparatus] | several | - | - | -
draw_prot_Q9NRC8 | 44.8981 prot_pool [peroxisome] => prot_Q9NRC8 [extracellular] | several | - | SIRT7 | -
HMR_5336No13: (No13) | pmet_HMR_5336 [cytosol] + 1.66135e-07 prot_Q9NRC8 [extracellular] => glutamate [cytosol] + glycine [cytosol] + S-[2-carboxy-1-(1H-imidazol-4-yl)ethyl]-L-cysteine [cytosol] | several | - | - | -
HMR_5339No13: (No13) | 1.66135e-07 prot_Q9NRC8 [extracellular] + pmet_HMR_5339 [cytosol] => acetate [cytosol] + S-[2-carboxy-1-(1H-imidazol-4-yl)ethyl]-L-cysteine [cytosol] | several | - | - | -
HMR_5340No13: (No13) | 1.66135e-07 prot_Q9NRC8 [extracellular] + pmet_HMR_5340 [cytosol] => NH4+ [cytosol] + S-[2-carboxy-1-(1H-imidazol-4-yl)ethyl]-3-thiolactate [cytosol] | several | - | - | -
HMR_5336_REVNo13: (reversible) (No13) | 1.66135e-07 prot_Q9NRC8 [extracellular] + pmet_HMR_5336_REV [cytosol] => 2 H+ [cytosol] + H2O [cytosol] + S-[2-carboxy-1-(1H-imidazol-4-yl)ethyl]glutathione [cytosol] | several | - | - | -
HMR_5339_REVNo13: (reversible) (No13) | 5.86029e-06 prot_Q9NRC8 [extracellular] + pmet_HMR_5339_REV [cytosol] => H2O [cytosol] + N-acetyl-S-[2-carboxy-1-(1H-imidazol-4-yl)ethyl]-L-cysteine [cytosol] | several | - | - | -
draw_prot_Q9NRF8 | 65.6769 prot_pool [peroxisome] => prot_Q9NRF8 [extracellular] | several | - | CTPS2 [unknown_765] | -
HMR_4032No1: (No1) | pmet_HMR_4032 [cytosol] + 1.98413e-05 prot_Q9NRF8 [extracellular] => ADP [cytosol] + CTP [cytosol] + Pi [cytosol] | several | - | - | -
HMR_4194No1: (No1) | 1.98413e-05 prot_Q9NRF8 [extracellular] + pmet_HMR_4194 [cytosol] => ADP [cytosol] + CTP [cytosol] + glutamate [cytosol] + Pi [cytosol] | several | - | - | -
draw_prot_Q9NRF9 | 16.8593 prot_pool [peroxisome] => prot_Q9NRF9 [extracellular] | several | - | POLE3 [unknown_766] | -
HMR_7160No18: (No18) | pmet_HMR_7160 [cytosol] + 0.00677507 prot_Q9NRF9 [extracellular] => DNA [cytosol] + PPi [cytosol] | several | - | - | -
draw_prot_Q9NRH2 | 84.2756 prot_pool [peroxisome] => prot_Q9NRH2 [extracellular] | several | - | SNRK [unknown_767] | -
HMR_9577No203: (No203) | pmet_HMR_9577 [cytosol] + 1.73611 prot_Q9NRH2 [extracellular] => ADP [cytosol] + phosphoprotein [cytosol] | several | - | - | -
draw_prot_Q9NRM7 | 120.135 prot_pool [peroxisome] => prot_Q9NRM7 [extracellular] | several | - | LATS2 [unknown_768] | -
HMR_9577No178: (No178) | pmet_HMR_9577 [cytosol] + 1.73611 prot_Q9NRM7 [extracellular] => ADP [cytosol] + phosphoprotein [cytosol] | several | - | - | -
draw_prot_Q9NRN7 | 35.7756 prot_pool [peroxisome] => prot_Q9NRN7 [extracellular] | several | - | AASDHPPT | -
HMR_4500No1: (No1) | apo-[ACP] [cytosol] + CoA [cytosol] + 9.92063e-05 prot_Q9NRN7 [extracellular] => [ACP] [cytosol] + PAP [cytosol] | several | - | - | -
draw_prot_Q9NRP7 | 143.995 prot_pool [peroxisome] => prot_Q9NRP7 [extracellular] | several | - | STK36 [unknown_769] | -
HMR_9577No199: (No199) | pmet_HMR_9577 [cytosol] + 1.73611 prot_Q9NRP7 [extracellular] => ADP [cytosol] + phosphoprotein [cytosol] | several | - | - | -
draw_prot_Q9NRW4 | 20.9098 prot_pool [peroxisome] => prot_Q9NRW4 [extracellular] | several | - | DUSP22 | -
HMR_7618No23: (No23) | pmet_HMR_7618 [cytosol] + 1.07666e-06 prot_Q9NRW4 [extracellular] => L-tyrosine [cytosol] + Pi [cytosol] | several | - | - | -
HMR_9578No19: (No19) | 1.07666e-06 prot_Q9NRW4 [extracellular] + pmet_HMR_9578 [cytosol] => [protein] [cytosol] + Pi [cytosol] | several | - | - | -
draw_prot_Q9NRX4 | 13.8324 prot_pool [peroxisome] => prot_Q9NRX4 [extracellular] | several | - | PHPT1 [unknown_770] | -
HMR_6545No1: (No1) | pmet_HMR_6545 [cytosol] + 1.54321e-05 prot_Q9NRX4 [extracellular] => 1-phosphatidyl-1D-myo-inositol-3-phosphate [cytosol] + Pi [cytosol] | several | - | - | -
HMR_6547No1: (No1) | 1.54321e-05 prot_Q9NRX4 [extracellular] + pmet_HMR_6547 [cytosol] => PI pool [cytosol] + Pi [cytosol] | several | - | - | -
HMR_6557No1: (No1) | 1.54321e-05 prot_Q9NRX4 [extracellular] + pmet_HMR_6557 [cytosol] => 1-phosphatidyl-1D-myo-inositol-3,4-bisphosphate [cytosol] + Pi [cytosol] | several | - | - | -
HMR_6591No1: (No1) | 1.54321e-05 prot_Q9NRX4 [extracellular] + pmet_HMR_6591 [cytosol] => 1-phosphatidyl-1D-myo-inositol-5-phosphate [cytosol] + Pi [cytosol] | several | - | - | -
draw_prot_Q9NRZ7 | 43.3804 prot_pool [peroxisome] => prot_Q9NRZ7 [extracellular] | several | - | AGPAT3 | -
HMR_0588No3: (No3) | pmet_HMR_0588 [cytosol] + 1.41723e-07 prot_Q9NRZ7 [extracellular] => CoA [cytosol] + phosphatidate-LD-TAG pool [cytosol] | several | - | - | -
HMR_0580No3: (No3) | 1.41723e-07 prot_Q9NRZ7 [extracellular] + pmet_HMR_0580 [mitochondria] => CoA [mitochondria] + phosphatidate-CL pool [mitochondria] | several | - | - | -
HMR_0589No3: (No3) | 1.41723e-07 prot_Q9NRZ7 [extracellular] + pmet_HMR_0589 [cytosol] => CoA [cytosol] + phosphatidate-LD-PC pool [cytosol] | several | - | - | -
HMR_0590No3: (No3) | 1.41723e-07 prot_Q9NRZ7 [extracellular] + pmet_HMR_0590 [cytosol] => CoA [cytosol] + phosphatidate-LD-PE pool [cytosol] | several | - | - | -